Pathway: Degradation of flavonoids - Salmonella enterica subsp. enterica serovar Enteritidis EC20090332
KEGG pathway senv00946
Organism: Salmonella enterica subsp. enterica serovar Enteritidis EC20090332 (Prokaryotes > Bacteria > Enterobacteria > Salmonella)
The steps and any description are KEGG's general ones. This genome's genes are matched to them by orthology.
Class: Metabolism > Biosynthesis of other secondary metabolites

[Reactions]
- Daidzin => Daidzein. Daidzin + H2O <=> Daidzein + beta-D-Glucose (R13051, EC 3.2.1.21). Catalysed by beta-glucosidase: AU39_10925.
- Genistin => Genistein. Genistin + H2O <=> Genistein + beta-D-Glucose (R13052, EC 3.2.1.21). Catalysed by beta-glucosidase: AU39_10925.
- Isoquercitrin => Quercetin. Isoquercitrin + H2O <=> Quercetin + beta-D-Glucose (R13065, EC 3.2.1.21). Catalysed by beta-glucosidase: AU39_10925.
- Naringenin 7-O-beta-D-glucoside => Naringenin. Naringenin 7-O-beta-D-glucoside + H2O <=> Naringenin + beta-D-Glucose (R13081, EC 3.2.1.21). Catalysed by beta-glucosidase: AU39_10925.
